SRR9274778.asm1 (Gibbons-Lab/2021_microbiome_course_data): Murein Recycling
Organism: an organism or community that the file does not name
28 reactions and 15 genes.
The model file names no subsystems; reactions are grouped by the subsystem or pathway that their identifiers have in BiGG, VMH, KEGG or MetaCyc, so a group may be only a fragment of its pathway.

- D-Alanyl-D-alanine + H2O -> 2 D-Alanine in the cytosol. D-alanine-D-alanine dipeptidase (EC 3.4.13.22), encoded by k141_161_86.
- D-Alanyl-D-alanine + H2O -> 2 D-Alanine in the periplasm. D alanine D alanine dipeptidase (EC 3.4.13.22), no gene assigned.
- L-alanine-L-glutamate + H2O -> L-Alanine + L-Glutamate in the cytosol. L-alanyl-gamma-L-glutamate peptidase (EC 3.4.13.18), encoded by k141_131_246 or k141_90_32.
- H2O + Two disacharide linked murein units, tripeptide crosslinked tetrapeptide (A2pm->D-ala) (middle of chain) -> Two linked disacharide tetrapeptide and tripeptide murein units (uncrosslinked, middle of chain) in the periplasm. Murein D,D-endopeptidase (murein3px4p) (periplasm), encoded by k141_131_229 or k141_217_4.
- Two linked disacharide tetrapeptide and tripeptide murein units (uncrosslinked, middle of chain) -> N-Acetyl-D-glucosamine(anhydrous)N-Acetylmuramyl-tripeptide + N-Acetyl-D-glucosamine(anhydrous)N-Acetylmuramyl-tetrapeptide in the periplasm. Murein lytic transglycosylase (murein4p3p) (periplasm), encoded by k141_131_232 or k141_21_65 or k141_84_34 or k141_90_17.
- N-Acetyl-D-glucosamine(anhydrous)N-Acetylmuramyl-tripeptide [periplasm] + H+ [periplasm] -> N-Acetyl-D-glucosamine(anhydrous)N-Acetylmuramyl-tripeptide [cytosol] + H+ [cytosol]. GlcNAc-anhMurNAc tripeptide transport in via proton symport (periplasm), encoded by k141_83_11.
- N-Acetyl-D-glucosamine(anhydrous)N-Acetylmuramyl-tripeptide + H2O -> L-alanine-D-glutamate-meso-2,6-diaminoheptanedioate + N-Acetyl-D-glucosamine(anhydrous)N-Acetylmuramic acid in the cytosol. N-Acetyl-D-glucosamine(anhydrous)N-Acetylmuramyl-tripeptide amidase, encoded by k141_180_62.
- L-alanine-D-glutamate-meso-2,6-diaminoheptanedioate + ATP + UDP-N-acetylmuramate -> ADP + H+ + Phosphate + UDP-N-acetylmuramoyl-L-alanyl-D-gamma-glutamyl-meso-2,6-diaminopimelate in the cytosol. UDP-N-acetylmuramate:L-alanyl-gamma-D-glutamyl-meso-diaminopimelate ligase, encoded by k141_88_64.
- N-Acetyl-D-glucosamine(anhydrous)N-Acetylmuramic acid + H2O -> N-Acetyl-D-glucosamine + 1,6-anhydrous-N-Acetylmuramate in the cytosol. N-Acetyl-D-glucosamine(anhydrous)N-Acetylmuramyl beta -1,4-N-acetylglucosaminidase, no gene assigned.
- N-Acetyl-D-glucosamine + ATP -> N-Acetyl-D-glucosamine 6-phosphate + ADP + H+ in the cytosol. N-acetylglucosamine kinase (EC 2.7.1.59), no gene assigned.
- 1,6-anhydrous-N-Acetylmuramate + ATP + H2O -> N-acetylmuramate 6-phosphate + ADP + H+ in the cytosol. 1,6-anhydrous-N-Acetylmuramate kinase, no gene assigned.
- N-Acetyl-D-glucosamine(anhydrous)N-Acetylmuramyl-tripeptide + H2O -> N-Acetyl-D-glucosamine + 1,6-anhydrous-N-Acetylmuramyl-tripeptide in the cytosol. N-Acetyl-D-glucosamine(anhydrous)N-Acetylmuramyl-tripeptide beta -1,4-N-acetylglucosaminidase, no gene assigned.
- 1,6-anhydrous-N-Acetylmuramyl-tripeptide + H2O -> L-alanine-D-glutamate-meso-2,6-diaminoheptanedioate + 1,6-anhydrous-N-Acetylmuramate in the cytosol. Anhydrous-N-Acetylmuramyl-tripeptide amidase, encoded by k141_180_62.
- N-Acetyl-D-glucosamine(anhydrous)N-Acetylmuramyl-tetrapeptide + H2O -> L-alanine-D-glutamate-meso-2,6-diaminoheptanedioate-D-alanine + N-Acetyl-D-glucosamine(anhydrous)N-Acetylmuramic acid in the periplasm. N-Acetyl-D-glucosamine(anhydrous)N-Acetylmuramyl-tetrapeptide amidase (periplasm), encoded by k141_180_62.
- L-alanine-D-glutamate-meso-2,6-diaminoheptanedioate-D-alanine + H2O -> L-alanine-D-glutamate-meso-2,6-diaminoheptanedioate + D-Alanine in the periplasm. Tetrapeptide L,D-carboxypeptidase (periplasm), encoded by k141_217_4.
- N-Acetyl-D-glucosamine(anhydrous)N-Acetylmuramic acid [periplasm] + H+ [periplasm] -> N-Acetyl-D-glucosamine(anhydrous)N-Acetylmuramic acid [cytosol] + H+ [cytosol]. GlcNAc-anhMurNAc transport in via proton symport (periplasm), encoded by k141_83_11.
- N-Acetyl-D-glucosamine(anhydrous)N-Acetylmuramyl-tetrapeptide + H2O -> D-Alanine + N-Acetyl-D-glucosamine(anhydrous)N-Acetylmuramyl-tripeptide in the periplasm. N-Acetyl-D-glucosamine(anhydrous)N-Acetylmuramyl-tetrapeptide L,D-carboxypeptidase (periplasmic), encoded by k141_217_4.
- N-Acetyl-D-glucosamine(anhydrous)N-Acetylmuramyl-tetrapeptide [periplasm] + H+ [periplasm] -> N-Acetyl-D-glucosamine(anhydrous)N-Acetylmuramyl-tetrapeptide [cytosol] + H+ [cytosol]. GlcNAc-anhMurNAc tetrapeptide transport in via proton symport (periplasm), encoded by k141_83_11.
- N-Acetyl-D-glucosamine(anhydrous)N-Acetylmuramyl-tetrapeptide + H2O -> L-alanine-D-glutamate-meso-2,6-diaminoheptanedioate-D-alanine + N-Acetyl-D-glucosamine(anhydrous)N-Acetylmuramic acid in the cytosol. N-Acetyl-D-glucosamine(anhydrous)N-Acetylmuramyl-tetrapeptide amidase, encoded by k141_180_62.
- L-alanine-D-glutamate-meso-2,6-diaminoheptanedioate-D-alanine + ATP + UDP-N-acetylmuramate -> ADP + H+ + Phosphate + UDP-N-acetylmuramoyl-L-alanyl-D-gamma-glutamyl-meso-2,6-diaminopimelate-D-alanine in the cytosol. UDP-N-acetylmuramate:L-alanyl-gamma-D-glutamyl-meso-diaminopimelate-D-alanine ligase, encoded by k141_88_64.
- H2O + UDP-N-acetylmuramoyl-L-alanyl-D-gamma-glutamyl-meso-2,6-diaminopimelate-D-alanine -> D-Alanine + UDP-N-acetylmuramoyl-L-alanyl-D-gamma-glutamyl-meso-2,6-diaminopimelate in the cytosol. UDP-N-acetylmuramoyl-L-alanyl-D-gamma-glutamyl-meso-2,6-diaminopimelate-D-alanine L,D-carboxypeptidase, no gene assigned.
- H2O + Three disacharide linked murein units (tetrapeptide crosslinked tetrapeptide (A2pm->D-ala) & tetrapeptide corsslinked tetrapeptide (A2pm->D-ala)) (middle of chain) -> Three disacharide linked murein units (tetrapeptide crosslinked tetrapeptide (A2pm->D-ala), one uncrosslinked tetrapaptide) (middle of chain) in the periplasm. Murein D,D-endopeptidase (murein4px4px4p) (periplasm), encoded by k141_131_229 or k141_217_4.
- Three disacharide linked murein units (tetrapeptide crosslinked tetrapeptide (A2pm->D-ala), one uncrosslinked tetrapaptide) (middle of chain) -> N-Acetyl-D-glucosamine(anhydrous)N-Acetylmuramyl-tetrapeptide + Two disacharide linked murein units, tetrapeptide corsslinked tetrapeptide (A2pm->D-ala) (middle of chain) in the periplasm. Murein lytic transglycosylase (murein4px4p4p) (periplasm), encoded by k141_131_232 or k141_21_65 or k141_84_34 or k141_90_17.
- H2O + Two disacharide linked murein units, tetrapeptide corsslinked tetrapeptide (A2pm->D-ala) (middle of chain) -> Two linked disacharide tetrapeptide murein units (uncrosslinked, middle of chain) in the periplasm. Murein D,D-endopeptidase (murein4px4p) (periplasm), encoded by k141_131_229 or k141_217_4.
- Two linked disacharide tetrapeptide murein units (uncrosslinked, middle of chain) -> 2 N-Acetyl-D-glucosamine(anhydrous)N-Acetylmuramyl-tetrapeptide in the periplasm. Murein lytic transglycosylase (murein4p4p) (periplasm), encoded by k141_131_232 or k141_21_65 or k141_84_34 or k141_90_17.
- H2O + Two disacharide linked murein units, tripeptide crosslinked tripeptide (A2pm->A2pm) (middle of chain) -> Two linked disacharide tripeptide murein units (uncrosslinked, middle of chain) in the periplasm. Murein L,D-endopeptidase (murein3px3p) (periplasm), encoded by k141_109_15 or k141_131_229 or k141_35_86 or k141_57_5.
- Two linked disacharide tripeptide murein units (uncrosslinked, middle of chain) -> 2 N-Acetyl-D-glucosamine(anhydrous)N-Acetylmuramyl-tripeptide in the periplasm. Murein lytic transglycosylase (murein3p3p) (periplasm), encoded by k141_131_232 or k141_21_65 or k141_84_34 or k141_90_17.
- H2O + Two disacharide linked murein units, pentapeptide corsslinked tripeptide (A2pm->A2pm) (middle of chain) -> Two linked disacharide pentapeptide and tripeptide murein units (uncrosslinked, middle of chain) in the periplasm. Murein L,D-endopeptidase (murein5px3p) (periplasm), encoded by k141_109_15 or k141_131_229 or k141_35_86 or k141_57_5.